One subsystem of Lactobacillus rhamnosus strain IBL027 (Tjmoutinho/Lactobacillus), a genome-scale metabolic model of Lacticaseibacillus rhamnosus: 3 reactions and 3 genes.
The model file names no subsystems; reactions are grouped by the subsystem or pathway that their identifiers have in BiGG, VMH, KEGG or MetaCyc, so a group may be only a fragment of its pathway.

- L-Glutamate ⇌ D-Glutamate in the cytosol. glutamate racemase (EC 5.1.1.3), encoded by 47715_._314_._peg_._604 or 47715_._314_._peg_._2185.
- ATP + D-Glutamate + UDP-N-acetylmuramoyl-L-alanine → ADP + Phosphate + H+ + UDP-N-acetylmuramoyl-L-alanyl-D-glutamate in the cytosol. UDP-N-acetylmuramoyl-L-alanine:D-glutamate ligase(ADP-forming) (EC 6.3.2.9), encoded by 47715_._314_._peg_._1946.
- ATP + L-Alanine + UDP-MurNAc → ADP + Phosphate + H+ + UDP-N-acetylmuramoyl-L-alanine in the cytosol. UDP-N-acetylmuramate:L-alanine ligase (ADP-forming) (EC 6.3.2.8), no gene assigned.

Subsystem: D-Glutamine and D-glutamate metabolism